Pathway: O-Antigen nucleotide sugar biosynthesis - Streptococcus pneumoniae R6 (avirulent serotype 2)
KEGG pathway spr00541
Organism: Streptococcus pneumoniae R6 (avirulent serotype 2) (Prokaryotes > Bacteria > Bacilli > Streptococcus)
Genes are placed on KEGG's reference pathway by orthology. The organism may not use every step.
Class: Metabolism > Glycan biosynthesis and metabolism

[dTDP-L-Rha biosynthesis, Glc-1P => dTDP-L-Rha (module M00793, complete in this genome)]
1. D-Glucose 1-phosphate => dTDP-glucose. dTTP + D-Glucose 1-phosphate <=> Diphosphate + dTDP-glucose (R02328, EC 2.7.7.24). Catalysed by glucose-1-phosphate thymidylyltransferase: cps2L (spr0320).
2. dTDP-glucose => dTDP-4-oxo-6-deoxy-D-glucose. dTDP-glucose <=> dTDP-4-oxo-6-deoxy-D-glucose + H2O (R06513, EC 4.2.1.46). Catalysed by dTDP-glucose 4,6-dehydratase: cpsN (spr0322).
3. dTDP-4-oxo-6-deoxy-D-glucose <=> dTDP-4-dehydro-beta-L-rhamnose (R06514, EC 5.1.3.13). Catalysed by dTDP-4-dehydrorhamnose 3,5-epimerase: cps2M (spr0321).
4. dTDP-4-dehydro-beta-L-rhamnose => dTDP-L-rhamnose. dTDP-L-rhamnose + NADP+ <=> dTDP-4-dehydro-beta-L-rhamnose + NADPH + H+ (R02777, EC 1.1.1.133). Catalysed by dTDP-4-dehydrorhamnose reductase: cpsO (spr0323).

[UDP-D-FucNAc4N biosynthesis, UDP-GlcNAc => UDP-D-FucNAc4N (module M01037, complete in this genome)]
1. UDP-N-acetyl-alpha-D-glucosamine => UDP-2-acetamido-4-dehydro-2,6-dideoxyglucose. UDP-N-acetyl-alpha-D-glucosamine <=> UDP-2-acetamido-4-dehydro-2,6-dideoxyglucose + H2O (R10266, EC 4.2.1.135). Catalysed by UDP-N-acetylglucosamine 4,6-dehydratase: capD (spr0092).
2. UDP-2-acetamido-4-dehydro-2,6-dideoxyglucose => UDP-2-acetamido-4-amino-2,4,6-trideoxy-D-galactose. UDP-2-acetamido-4-dehydro-2,6-dideoxyglucose + L-Glutamate <=> UDP-2-acetamido-4-amino-2,4,6-trideoxy-D-galactose + 2-Oxoglutarate (R13442, EC 2.6.1.-). Catalysed by UDP-4-amino-4,6-dideoxy-N-acetyl-beta-L-altrosamine / UDP-2-acetamido-4-dehydro-2,6-dideoxyglucose transaminase: spr1654.

[Further reactions]
  UDP-glucose => UDP-glucuronate. UDP-glucose + H2O + 2 NAD+ <=> UDP-glucuronate + 2 NADH + 2 H+ (R00286, EC 1.1.1.22). Catalysed by UDPglucose 6-dehydrogenase: ugd (spr0139), cps2K (spr0318).
  N-Acetylneuraminate => N-Acetyl-D-mannosamine. N-Acetylneuraminate <=> N-Acetyl-D-mannosamine + Pyruvate (R01811, EC 4.1.3.3). Catalysed by N-acetylneuraminate lyase: spr1186, spr1520.
  D-Glucose 1-phosphate <=> UDP-glucose. UTP + D-Glucose 1-phosphate <=> Diphosphate + UDP-glucose (R00289, EC 2.7.7.9). Catalysed by UTP--glucose-1-phosphate uridylyltransferase: galU (spr1903).
  N-Acetyl-alpha-D-glucosamine 1-phosphate => UDP-N-acetyl-alpha-D-glucosamine. UTP + N-Acetyl-alpha-D-glucosamine 1-phosphate <=> Diphosphate + UDP-N-acetyl-alpha-D-glucosamine (R00416, EC 2.7.7.23). Catalysed by bifunctional UDP-N-acetylglucosamine pyrophosphorylase / glucosamine-1-phosphate N-acetyltransferase: gcaD (spr0891).

[Modules complete in this genome]
  dTDP-L-Rha biosynthesis, Glc-1P => dTDP-L-Rha (M00793)
  UDP-D-FucNAc4N biosynthesis, UDP-GlcNAc => UDP-D-FucNAc4N (M01037)
